# Lipopolysaccharide biosynthesis - Pseudomonas alvandae B21-020
KEGG pathway pcas00540
Organism: Pseudomonas alvandae B21-020 (Prokaryotes > Bacteria > other Gammaproteobacteria > Pseudomonas)
Derived from the reference map by orthology, which does not show that the pathway is active here.
Class: Metabolism > Glycan biosynthesis and metabolism

Lipopolysaccharide (LPS) is the major component of the outer membrane of Gram-negative bacteria consisting of three domains: a hydrophobic anchor called lipid A, a non-repeating core oligosaccharide (OS) and a repetitive glycan polymer called O-antigen or O-polysaccharide (O-PS). The enzymes for the biosynthesis of lipid A are well conserved among Gram-negative bacterial species. The core OS connecting lipid A with O-antigen is divided into inner and outer parts. Five core types, K-12 and R1-R4, are identified in Escherichia coli, with the common inner part composed of Kdo (ketodeoxyoctulosonic acid) and Hep (heptose) residues and the outer part made of various sugar residues. O-antigen is the most variable part used for serotyping of pathogenic Escherichia coli, where about 170 types are known. All three domains are involved in toxicity, pathogenicity, antimicrobial resistance and other activities.

## KDO2-lipid A biosynthesis, Raetz pathway, LpxL-LpxM type (module M00060, partly present)
1) UDP-N-acetyl-alpha-D-glucosamine => UDP-3-O-(3-hydroxytetradecanoyl)-N-acetylglucosamine. (3R)-3-Hydroxytetradecanoyl-[acyl-carrier protein] + UDP-N-acetyl-alpha-D-glucosamine <=> Acyl-carrier protein + UDP-3-O-(3-hydroxytetradecanoyl)-N-acetylglucosamine (R04567, EC 2.3.1.129). Catalysed by UDP-N-acetylglucosamine acyltransferase: lpxA (LOY40_23060).
2) UDP-3-O-(3-hydroxytetradecanoyl)-N-acetylglucosamine => UDP-3-O-(3-hydroxytetradecanoyl)-D-glucosamine. UDP-3-O-(3-hydroxytetradecanoyl)-N-acetylglucosamine + H2O <=> UDP-3-O-(3-hydroxytetradecanoyl)-D-glucosamine + Acetate (R04587, EC 3.5.1.108). Catalysed by UDP-3-O-[3-hydroxymyristoyl] N-acetylglucosamine deacetylase: lpxC (LOY40_05095).
3) UDP-3-O-(3-hydroxytetradecanoyl)-D-glucosamine => UDP-2,3-bis(3-hydroxytetradecanoyl)glucosamine. UDP-3-O-(3-hydroxytetradecanoyl)-D-glucosamine + (3R)-3-Hydroxytetradecanoyl-[acyl-carrier protein] <=> UDP-2,3-bis(3-hydroxytetradecanoyl)glucosamine + Acyl-carrier protein (R04550, EC 2.3.1.191). Catalysed by UDP-3-O-[3-hydroxymyristoyl] glucosamine N-acyltransferase: lpxD (LOY40_23070).
4) UDP-2,3-bis(3-hydroxytetradecanoyl)glucosamine => Lipid X. UDP-2,3-bis(3-hydroxytetradecanoyl)glucosamine + H2O <=> UMP + Lipid X (R04549, EC 3.6.1.54). Catalysed by UDP-2,3-diacylglucosamine hydrolase: LOY40_19145.
5) UDP-2,3-bis(3-hydroxytetradecanoyl)glucosamine + Lipid X => Lipid A disaccharide. UDP-2,3-bis(3-hydroxytetradecanoyl)glucosamine + Lipid X <=> UDP + Lipid A disaccharide (R04606, EC 2.4.1.182). Catalysed by lipid-A-disaccharide synthase: lpxB (LOY40_23055).
6) Lipid A disaccharide => 2,3,2'3'-Tetrakis(3-hydroxytetradecanoyl)-D-glucosaminyl-1,6-beta-D-glucosamine 1,4'-bisphosphate. ATP + Lipid A disaccharide <=> ADP + 2,3,2'3'-Tetrakis(3-hydroxytetradecanoyl)-D-glucosaminyl-1,6-beta-D-glucosamine 1,4'-bisphosphate (R04657, EC 2.7.1.130). Catalysed by tetraacyldisaccharide 4'-kinase: lpxK (LOY40_08175).
7) 2,3,2'3'-Tetrakis(3-hydroxytetradecanoyl)-D-glucosaminyl-1,6-beta-D-glucosamine 1,4'-bisphosphate => 3-Deoxy-D-manno-octulosonyl-lipid IV(A). 2,3,2'3'-Tetrakis(3-hydroxytetradecanoyl)-D-glucosaminyl-1,6-beta-D-glucosamine 1,4'-bisphosphate + CMP-3-deoxy-D-manno-octulosonate <=> 3-Deoxy-D-manno-octulosonyl-lipid IV(A) + CMP (R04658, EC 2.4.99.12). Catalysed by 3-deoxy-D-manno-octulosonic-acid transferase: waaA (LOY40_02765).
8) 3-Deoxy-D-manno-octulosonyl-lipid IV(A) => KDO2-lipid IVA. 3-Deoxy-D-manno-octulosonyl-lipid IV(A) + CMP-3-deoxy-D-manno-octulosonate <=> KDO2-lipid IVA + CMP (R05074, EC 2.4.99.13). Catalysed by 3-deoxy-D-manno-octulosonic-acid transferase: waaA.
9) KDO2-lipid IVA => Lauroyl-KDO2-lipid IV(A). Dodecanoyl-[acyl-carrier protein] + KDO2-lipid IVA <=> Lauroyl-KDO2-lipid IV(A) + Acyl-carrier protein (R05146, EC 2.3.1.241). Catalysed by Kdo2-lipid IVA lauroyltransferase/acyltransferase: LOY40_07310, LOY40_00065.
10) Lauroyl-KDO2-lipid IV(A) => KDO2-lipid A. Reaction R05075. No gene is listed for this step.

## Further reactions
1-Dephospho-KDO2-lipid A => 1-PEtN-KDO2-lipid A. Phosphatidylethanolamine + 1-Dephospho-KDO2-lipid A <=> Diacylglycerol + 1-PEtN-KDO2-lipid A (R12202, EC 2.7.8.43). Catalysed by lipid A ethanolaminephosphotransferase: LOY40_21540.
Lipid IVB => Deacyl-lipid IVB. Lipid IVB + H2O <=> Deacyl-lipid IVB + (R)-3-Hydroxymyristic acid (R12198, EC 3.1.1.-). Catalysed by lipid A 3-O-deacylase: LOY40_24125.
2,3,2'3'-Tetrakis(3-hydroxytetradecanoyl)-D-glucosaminyl-1,6-beta-D-glucosamine 1,4'-bisphosphate => Deacyl-lipid IVA. 2,3,2'3'-Tetrakis(3-hydroxytetradecanoyl)-D-glucosaminyl-1,6-beta-D-glucosamine 1,4'-bisphosphate + H2O <=> Deacyl-lipid IVA + (R)-3-Hydroxymyristic acid (R12199, EC 3.1.1.-). Catalysed by lipid A 3-O-deacylase: LOY40_24125.
KDO2-lipid A => KDO2-lipid A 1-(2-aminoethyl diphosphate). Phosphatidylethanolamine + KDO2-lipid A <=> Diacylglycerol + KDO2-lipid A 1-(2-aminoethyl diphosphate) (R11555, EC 2.7.8.43). Catalysed by lipid A ethanolaminephosphotransferase: LOY40_21540.
KDO2-lipid A 1-(2-aminoethyl diphosphate) => KDO2-lipid A 1,4'-bis(2-aminoethyl diphosphate). Phosphatidylethanolamine + KDO2-lipid A 1-(2-aminoethyl diphosphate) <=> Diacylglycerol + KDO2-lipid A 1,4'-bis(2-aminoethyl diphosphate) (R11557, EC 2.7.8.43). Catalysed by lipid A ethanolaminephosphotransferase: LOY40_21540.
KDO2-lipid A => (S)-2-Hydroxymyristate-modified lipid A. KDO2-lipid A + 2-Oxoglutarate + Oxygen <=> (S)-2-Hydroxymyristate-modified lipid A + Succinate + CO2 (R12210, EC 1.14.11.-). Catalysed by beta-hydroxylase: LOY40_21400, lpxO (LOY40_12955).
D-Arabinose 5-phosphate => 3-Deoxy-D-manno-octulosonate 8-phosphate. 3-Deoxy-D-manno-octulosonate 8-phosphate + Orthophosphate <=> Phosphoenolpyruvate + D-Arabinose 5-phosphate + H2O (R03254, EC 2.5.1.55). Catalysed by 2-dehydro-3-deoxyphosphooctonate aldolase (KDO 8-P synthase): kdsA (LOY40_23025).
3-Deoxy-D-manno-octulosonate 8-phosphate => 3-Deoxy-D-manno-octulosonate. 3-Deoxy-D-manno-octulosonate 8-phosphate + H2O <=> 3-Deoxy-D-manno-octulosonate + Orthophosphate (R03350, EC 3.1.3.45). Catalysed by 3-deoxy-D-manno-octulosonate 8-phosphate phosphatase (KDO 8-P phosphatase): LOY40_04425.
3-Deoxy-D-manno-octulosonate => CMP-3-deoxy-D-manno-octulosonate. CTP + 3-Deoxy-D-manno-octulosonate <=> Diphosphate + CMP-3-deoxy-D-manno-octulosonate (R03351, EC 2.7.7.38). Catalysed by 3-deoxy-manno-octulosonate cytidylyltransferase (CMP-KDO synthetase): kdsB (LOY40_08185).
Sedoheptulose 7-phosphate <=> D-glycero-beta-D-manno-Heptose 7-phosphate (R05645, EC 5.3.1.28). Catalysed by D-sedoheptulose 7-phosphate isomerase: LOY40_04995.
D-glycero-beta-D-manno-Heptose 7-phosphate => D-glycero-beta-D-manno-Heptose 1,7-bisphosphate. ATP + D-glycero-beta-D-manno-Heptose 7-phosphate <=> ADP + D-glycero-beta-D-manno-Heptose 1,7-bisphosphate (R05646, EC 2.7.1.167). Catalysed by D-beta-D-heptose 7-phosphate kinase / D-beta-D-heptose 1-phosphate adenosyltransferase: hldE (LOY40_02720).
D-glycero-beta-D-manno-Heptose 1,7-bisphosphate => D-glycero-beta-D-manno-Heptose 1-phosphate. D-glycero-beta-D-manno-Heptose 1,7-bisphosphate + H2O <=> D-glycero-beta-D-manno-Heptose 1-phosphate + Orthophosphate (R05647, EC 3.1.3.82). Catalysed by D-glycero-D-manno-heptose 1,7-bisphosphate phosphatase: gmhB (LOY40_00045).
D-glycero-beta-D-manno-Heptose 1-phosphate => ADP-D-glycero-beta-D-manno-heptose. ATP + D-glycero-beta-D-manno-Heptose 1-phosphate <=> Diphosphate + ADP-D-glycero-beta-D-manno-heptose (R05644, EC 2.7.7.70). Catalysed by D-beta-D-heptose 7-phosphate kinase / D-beta-D-heptose 1-phosphate adenosyltransferase: hldE.
Sedoheptulose 7-phosphate <=> D-glycero-alpha-D-manno-Heptose 7-phosphate (R09769, EC 5.3.1.28). Catalysed by D-sedoheptulose 7-phosphate isomerase: LOY40_04995.
D-glycero-alpha-D-manno-Heptose 1,7-bisphosphate => D-glycero-alpha-D-manno-Heptose 1-phosphate. D-glycero-alpha-D-manno-Heptose 1,7-bisphosphate + H2O <=> D-glycero-alpha-D-manno-Heptose 1-phosphate + Orthophosphate (R09771, EC 3.1.3.83). Catalysed by D-glycero-D-manno-heptose 1,7-bisphosphate phosphatase: gmhB.
Octadecanoyl-[acyl-carrier protein] + H. pylori KDO2-lipid IVA <=> Stearoyl-KDO2-lipid IVA + Acyl-carrier protein (R12193, EC 2.3.1.-). Catalysed by Kdo2-lipid IVA lauroyltransferase/acyltransferase: LOY40_07310, LOY40_00065.
D-Arabinose 5-phosphate <=> D-Ribulose 5-phosphate (R01530, EC 5.3.1.13). Catalysed by arabinose-5-phosphate isomerase: LOY40_04430.
3-Deoxy-D-manno-octulosonyl-lipid IV(A) + CMP-3-deoxy-D-manno-octulosonate <=> Di[3-deoxy-D-manno-octulosonyl]-lipid IV(A) + CMP (R06285, EC 2.4.99.13). Catalysed by 3-deoxy-D-manno-octulosonic-acid transferase: waaA.

## Other genes on the map
waaC (LOY40_02640): lipopolysaccharide heptosyltransferase I [K02841; EC 2.4.99.23]
waaF (LOY40_02635): lipopolysaccharide heptosyltransferase II [K02843; EC 2.4.99.24]
rfaP (LOY40_02650): lipopolysaccharide core heptose(I) kinase RfaP [K02848; EC 2.7.1.235]
LOY40_12825: phosphoethanolamine transferase CptA [K19353; EC 2.7.8.-]
LOY40_02645: glycosyltransferase family 4 protein [K02844; EC 2.4.1.-]
